Transport in an organism or community that the file does not name
Subsystem of SRR9220675.asm1 (Gibbons-Lab/2021_microbiome_course_data), a genome-scale metabolic model of an organism or community that the file does not name. It holds 156 reactions and 108 genes.
The model file names no subsystems; reactions are grouped by the subsystem or pathway that their identifiers have in BiGG, VMH, KEGG or MetaCyc, so a group may be only a fragment of its pathway.

reaction | equation | compartment | EC | gene rule | PMID
2HXMPt6: 2  hydroxymethyl phenol transport inout via proton symport | 2 Hydroxymethyl phenol [extracellular space] + H+ [extracellular space] <-> 2 Hydroxymethyl phenol [cytosol] + H+ [cytosol] | several | - | - | -
2OBUT_Et: 2-Oxobutanoate transport (transport mechanism unknown - evidence from biolog data) | 2-Oxobutanoate [extracellular space] <-> 2-Oxobutanoate [cytosol] | several | - | - | -
2PGLYCt6: 2 Phosphoglycolate transport inout via proton symport | 2-Phosphoglycolate [extracellular space] + H+ [extracellular space] <-> 2-Phosphoglycolate [cytosol] + H+ [cytosol] | several | - | - | -
3MBAt6: 3 methylbutanoic acid transport H symport | 3 methylbutanoic acid [cytosol] + H+ [cytosol] <-> 3 methylbutanoic acid [extracellular space] + H+ [extracellular space] | several | - | - | -
4HPRO_LT_Et: Trans-4-Hydroxy-L-proline transport (transport mechanism unknown - evidence from biolog data) | Trans 4 Hydroxy L proline [extracellular space] <-> Trans 4 Hydroxy L proline [cytosol] | several | - | - | -
5DGLCN_Et: 5-Dehydro-D-gluconate transport (transport mechanism unknown - evidence from biolog data) | 5-Dehydro-D-gluconate [extracellular space] <-> 5-Dehydro-D-gluconate [cytosol] | several | - | - | -
ACAC_Et: Acetoacetate transport (transport mechanism unknown - evidence from biolog data) | Acetoacetate [extracellular space] <-> Acetoacetate [cytosol] | several | - | - | -
ACGApts: N-Acetyl-D-glucosamine transport via PEP:Pyr PTS | N-Acetyl-D-glucosamine [extracellular space] + Phosphoenolpyruvate [cytosol] -> N-Acetyl-D-glucosamine 6-phosphate [cytosol] + Pyruvate [cytosol] | several | - | k141_19_17 or k141_95_33 or (k141_27_18 and k141_95_33) or (k141_15_21 and k141_27_18 and k141_94_16 and k141_95_33) | -
GALpts: Galactose transport via PTS | D-Galactose [extracellular space] + Phosphoenolpyruvate [cytosol] <-> D-Galactose 6-phosphate [cytosol] + Pyruvate [cytosol] | several | - | k141_43_81 and k141_66_109 and k141_95_33 | -
LACpts: Lactose transport via PEP:Pyr PTS | Lactose [extracellular space] + Phosphoenolpyruvate [cytosol] <-> Lactose-6-phosphate [cytosol] + Pyruvate [cytosol] | several | - | k141_43_81 and k141_66_109 | -
ALAGLNtr: Dipeptide transport via ABC system ala-gln | Ala-Gln [extracellular space] + ATP [cytosol] + H2O [cytosol] -> ADP [cytosol] + Ala-Gln [cytosol] + H+ [cytosol] + Phosphate [cytosol] | several | - | - | -
ALAGLYtr: Dipeptide transport via ABC system ala-gly | L-alanylglycine [extracellular space] + ATP [cytosol] + H2O [cytosol] -> ADP [cytosol] + L-alanylglycine [cytosol] + H+ [cytosol] + Phosphate [cytosol] | several | - | - | -
ALAHIStr: Dipeptide transport via ABC system ala-his | Ala-His [extracellular space] + ATP [cytosol] + H2O [cytosol] -> ADP [cytosol] + Ala-His [cytosol] + H+ [cytosol] + Phosphate [cytosol] | several | - | - | -
ALALEUt: Dipeptide transport via ABC system ala-leu | Ala-Leu [extracellular space] + ATP [cytosol] + H2O [cytosol] -> ADP [cytosol] + Ala-Leu [cytosol] + H+ [cytosol] + Phosphate [cytosol] | several | - | - | -
ALATHRtr: Dipeptide transport via ABC system ala-thr | Ala-L-Thr-L [extracellular space] + ATP [cytosol] + H2O [cytosol] -> ADP [cytosol] + Ala-L-Thr-L [cytosol] + H+ [cytosol] + Phosphate [cytosol] | several | - | - | -
ALAabc: L-alanine transport via ABC system | L-Alanine [extracellular space] + ATP [cytosol] + H2O [cytosol] -> ADP [cytosol] + L-Alanine [cytosol] + H+ [cytosol] + Phosphate [cytosol] | several | - | k141_16_7 or k141_49_60 or k141_49_61 or k141_67_74 or (k141_40_13 and k141_40_14 and k141_40_15 and k141_40_16) | -
ARBTpts: Arbutin transport via PEPPyr PTS | Arbutin [extracellular space] + Phosphoenolpyruvate [cytosol] -> Arbutin 6-phosphate [cytosol] + Pyruvate [cytosol] | several | - | k141_95_33 or (k141_2_38 and k141_95_33) or (k141_55_29 and k141_95_33) | -
ARBabc: L-arabinose transport via ABC system | L-Arabinose [extracellular space] + ATP [cytosol] + H2O [cytosol] -> ADP [cytosol] + L-Arabinose [cytosol] + H+ [cytosol] + Phosphate [cytosol] | several | 3.6.3.17 | k141_94_12 | -
ASCBpts: L-ascorbate transport via PEP:Pyr PTS | L-Ascorbate [extracellular space] + Phosphoenolpyruvate [cytosol] -> L-ascorbate-6-phosphate [cytosol] + Pyruvate [cytosol] | several | - | k141_95_33 | -
ASPabc: L-aspartate transport via ABC system | L-Aspartate [extracellular space] + ATP [cytosol] + H2O [cytosol] -> ADP [cytosol] + L-Aspartate [cytosol] + H+ [cytosol] + Phosphate [cytosol] | several | 3.6.3.21 | k141_16_7 or k141_49_60 or k141_49_61 or k141_67_74 or (k141_16_7 and k141_43_26) or (k141_49_60 and k141_49_61) | -
BTNt: Biotin ABC transporter | ATP [cytosol] + Biotin [extracellular space] + H2O [cytosol] -> ADP [cytosol] + Biotin [cytosol] + H+ [cytosol] + Phosphate [cytosol] | several | - | k141_59_21 | -
CA2abc1: Calcium efflux  via ABC system | ATP [cytosol] + Calcium [cytosol] + H2O [cytosol] -> ADP [cytosol] + Calcium [extracellular space] + H+ [cytosol] + Phosphate [cytosol] | several | 3.6.3.8 | k141_67_70 | -
CD2abc1: Cadmium transport out via ABC system | ATP [cytosol] + Cadmium [cytosol] + H2O [cytosol] -> ADP [cytosol] + Cadmium [extracellular space] + H+ [cytosol] + Phosphate [cytosol] | several | 3.6.3.3, 3.6.3.46 | k141_79_34 | -
CHLabc: Choline transport via ABC system | ATP [cytosol] + Choline [extracellular space] + H2O [cytosol] -> ADP [cytosol] + Choline [cytosol] + H+ [cytosol] + Phosphate [cytosol] | several | - | k141_18_2 or k141_2_77 or k141_40_14 or k141_48_39 or k141_4_20 | -
CHOLSabc_1: Choline sulfate transport in via ABC system | ATP [cytosol] + Choline sulfate [extracellular space] + H2O [cytosol] -> ADP [cytosol] + Choline sulfate [cytosol] + H+ [cytosol] + Phosphate [cytosol] | several | - | k141_2_77 or k141_4_20 | -
CRNabc: L-carnitine transport via ABC system | ATP [cytosol] + L-Carnitine [extracellular space] + H2O [cytosol] -> ADP [cytosol] + L-Carnitine [cytosol] + H+ [cytosol] + Phosphate [cytosol] | several | - | k141_2_77 or k141_4_20 | -
CSNt2: Cytosine transport in via proton symport | Cytosine [extracellular space] + H+ [extracellular space] -> Cytosine [cytosol] + H+ [cytosol] | several | - | - | -
CYSabc: L-cysteine transport via ABC system | ATP [cytosol] + L-Cysteine [extracellular space] + H2O [cytosol] -> ADP [cytosol] + L-Cysteine [cytosol] + H+ [cytosol] + Phosphate [cytosol] | several | 3.6.3.21 | k141_16_7 or k141_49_60 or k141_49_61 or k141_67_74 or (k141_35_5 and k141_48_13) | -
DDCAt2pp: Dodecanoate transport via proton symport | Dodecanoate (n-C12:0) [periplasm] + H+ [periplasm] -> Dodecanoate (n-C12:0) [cytosol] + H+ [cytosol] | several | - | - | -
DEXTRINt2: Dextrin transport in via proton symport | Dextrin [extracellular space] + H+ [extracellular space] -> Dextrin [cytosol] + H+ [cytosol] | several | - | - | -
DIPEPabc1: Dipeptide transport via ABC system  ala asp | Ala L asp L [extracellular space] + ATP [cytosol] + H2O [cytosol] -> ADP [cytosol] + Ala L asp L [cytosol] + H+ [cytosol] + Phosphate [cytosol] | several | - | k141_49_30 and k141_49_31 and k141_49_32 | -
DIPEPabc10: Dipeptide transport via ABC system  gly glu | ATP [cytosol] + Gly glu L [extracellular space] + H2O [cytosol] -> ADP [cytosol] + Gly glu L [cytosol] + H+ [cytosol] + Phosphate [cytosol] | several | - | k141_49_30 and k141_49_31 and k141_49_32 | -
DIPEPabc12: Dipeptide transport via ABC system  met ala | ATP [cytosol] + H2O [cytosol] + Met L ala L C8H16N2O3S [extracellular space] -> ADP [cytosol] + H+ [cytosol] + Met L ala L C8H16N2O3S [cytosol] + Phosphate [cytosol] | several | - | k141_49_30 and k141_49_31 and k141_49_32 | -
DIPEPabc13: Dipeptide transport via ABC system  gly asp | ATP [cytosol] + Gly asp L [extracellular space] + H2O [cytosol] -> ADP [cytosol] + Gly asp L [cytosol] + H+ [cytosol] + Phosphate [cytosol] | several | - | k141_49_30 and k141_49_31 and k141_49_32 | -
DIPEPabc14: Dipeptide transport via ABC system  gly pro L | ATP [cytosol] + Gly pro L C7H12N2O3 [extracellular space] + H2O [cytosol] -> ADP [cytosol] + Gly pro L C7H12N2O3 [cytosol] + H+ [cytosol] + Phosphate [cytosol] | several | - | k141_49_30 and k141_49_31 and k141_49_32 | -
DIPEPabc15: Dipeptide transport via ABC system  cgly | ATP [cytosol] + Cys Gly [extracellular space] + H2O [cytosol] -> ADP [cytosol] + Cys Gly [cytosol] + H+ [cytosol] + Phosphate [cytosol] | several | - | k141_49_30 and k141_49_31 and k141_49_32 | -
DIPEPabc3: Dipeptide transport via ABC system  ala glu | Ala L glu L [extracellular space] + ATP [cytosol] + H2O [cytosol] -> ADP [cytosol] + Ala L glu L [cytosol] + H+ [cytosol] + Phosphate [cytosol] | several | - | k141_49_30 and k141_49_31 and k141_49_32 | -
DIPEPabc8: Dipeptide transport via ABC system  gly asn | ATP [cytosol] + Gly asn L [extracellular space] + H2O [cytosol] -> ADP [cytosol] + Gly asn L [cytosol] + H+ [cytosol] + Phosphate [cytosol] | several | - | k141_49_30 and k141_49_31 and k141_49_32 | -
DRIBtex_1: 5-Deoxy-D-ribose transport by diffusion | 5'-deoxyribose [cytosol] -> 5'-deoxyribose [extracellular space] | several | - | - | -
DRU1Ptex: S-methyl-5-thio-D-ribose 1-phosphate transport via diffusion | 5-Methylthio-5-deoxy-D-ribulose 1-phosphate [cytosol] -> 5-Methylthio-5-deoxy-D-ribulose 1-phosphate [extracellular space] | several | - | - | -
DSERt2: D-serine transport via proton symport | H+ [extracellular space] + D-Serine [extracellular space] -> H+ [cytosol] + D-Serine [cytosol] | several | - | - | -
FE2abc: Iron (II) transport via ABC system | ATP [cytosol] + Fe2+ [extracellular space] + H2O [cytosol] -> ADP [cytosol] + Fe2+ [cytosol] + H+ [cytosol] + Phosphate [cytosol] | several | - | k141_4_13 or k141_64_26 or k141_67_8 or k141_95_27 or (k141_4_13 and k141_67_9) or (k141_95_26 and k141_95_27) | -
FE3abc: Iron (III) transport via ABC system | ATP [cytosol] + Iron (Fe3+) [extracellular space] + H2O [cytosol] -> ADP [cytosol] + Iron (Fe3+) [cytosol] + H+ [cytosol] + Phosphate [cytosol] | several | 3.6.3.30 | k141_11_9 or k141_82_87 or k141_95_26 or k141_95_27 or (k141_82_87 and k141_95_26) or (k141_95_26 and k141_95_27) | -
FEDCabc: Iron  III  dicitrate transport via ABC system | ATP [cytosol] + 2 Citrate [extracellular space] + Iron (Fe3+) [extracellular space] + H2O [cytosol] -> ADP [cytosol] + 2 Citrate [cytosol] + Iron (Fe3+) [cytosol] + H+ [cytosol] + Phosphate [cytosol] | several | - | k141_95_26 or k141_95_27 or (k141_49_81 and k141_95_26) or (k141_95_26 and k141_95_27) | -
FORt2: Formate transport in via proton symport | Formate [extracellular space] + H+ [extracellular space] -> Formate [cytosol] + H+ [cytosol] | several | - | k141_91_27 | -
FRUpts: D-fructose transport via PEP:Pyr PTS | D-Fructose [extracellular space] + Phosphoenolpyruvate [cytosol] -> D-Fructose 1-phosphate [cytosol] + Pyruvate [cytosol] | several | - | k141_90_5 or k141_95_35 or (k141_66_74 and k141_90_3) or (k141_90_3 and k141_95_33) or (k141_90_4 and k141_95_33) or (k141_90_5 and k141_95_33) or (k141_95_33 and k141_95_35) or (k141_65_3 and k141_65_4 and k141_65_5) or (k141_65_4 and k141_90_3 and k141_90_5) or (k141_65_4 and k141_66_74 and k141_73_12 and k141_82_19) or (k141_90_3 and k141_90_4 and k141_90_5 and k141_95_33) | -
GALCTNt2r: D-galactonate transport via proton symport, reversible | D-Galactonate [extracellular space] + H+ [extracellular space] -> D-Galactonate [cytosol] + H+ [cytosol] | several | - | k141_40_61 | -
GALTpts: Galactitol transport via PEP:Pyr PTS | Galactitol [extracellular space] + Phosphoenolpyruvate [cytosol] -> Galactitol 1-phosphate [cytosol] + Pyruvate [cytosol] | several | - | k141_66_22 or k141_95_33 or (k141_66_22 and k141_95_33) | -
GAMpts: D-glucosamine transport via PEP:Pyr PTS | D-Glucosamine [extracellular space] + Phosphoenolpyruvate [cytosol] -> D-Glucosamine 6-phosphate [cytosol] + Pyruvate [cytosol] | several | - | k141_19_17 or k141_2_38 or k141_89_26 or k141_95_33 or (k141_15_21 and k141_95_33) | -
GLCabc: D-glucose transport via ABC system | ATP [cytosol] + D-Glucose [extracellular space] + H2O [cytosol] -> ADP [cytosol] + D-Glucose [cytosol] + H+ [cytosol] + Phosphate [cytosol] | several | 3.6.3.17 | k141_94_11 or k141_94_13 or (k141_94_11 and k141_94_12) | -
GLCpts: D-glucose transport via PEP:Pyr PTS | D-Glucose [extracellular space] + Phosphoenolpyruvate [cytosol] -> D-Glucose 6-phosphate [cytosol] + Pyruvate [cytosol] | several | - | k141_19_17 or k141_2_38 or (k141_55_29 and k141_94_16) or (k141_90_3 and k141_95_33) or (k141_90_4 and k141_95_33) or (k141_90_5 and k141_95_33) or (k141_94_16 and k141_95_33) | -
GLNabc: L-glutamine transport via ABC system | ATP [cytosol] + L-Glutamine [extracellular space] + H2O [cytosol] -> ADP [cytosol] + L-Glutamine [cytosol] + H+ [cytosol] + Phosphate [cytosol] | several | 3.6.3.21 | k141_16_7 or k141_43_39 or k141_49_60 or k141_49_61 or k141_67_74 or (k141_16_7 and k141_49_61) or (k141_35_5 and k141_48_13) or (k141_43_23 and k141_43_26 and k141_48_13) | -
GLUabc: L-glutamate transport via ABC system | ATP [cytosol] + L-Glutamate [extracellular space] + H2O [cytosol] -> ADP [cytosol] + L-Glutamate [cytosol] + H+ [cytosol] + Phosphate [cytosol] | several | 3.6.3.21 | k141_16_7 or k141_49_60 or k141_49_61 or k141_67_74 or (k141_16_7 and k141_43_26) or (k141_16_7 and k141_49_61) or (k141_49_60 and k141_49_61) | -
GLYBabc: Glycine betaine transport via ABC system | ATP [cytosol] + Glycine betaine [extracellular space] + H2O [cytosol] -> ADP [cytosol] + Glycine betaine [cytosol] + H+ [cytosol] + Phosphate [cytosol] | several | - | k141_18_2 or k141_29_50 or k141_2_77 or k141_48_22 or k141_48_39 | -
GLYC3Pabc: Sn-Glycerol 3-phosphate transport via ABC system | ATP [cytosol] + Glycerol 3-phosphate [extracellular space] + H2O [cytosol] -> ADP [cytosol] + Glycerol 3-phosphate [cytosol] + H+ [cytosol] + Phosphate [cytosol] | several | 3.6.3.20 | k141_94_13 or (k141_94_11 and k141_94_13) | -
GLYCYSabc: Gly-Cys ABC transporters | ATP [cytosol] + Gly-Cys [extracellular space] + H2O [cytosol] -> ADP [cytosol] + Gly-Cys [cytosol] + Phosphate [cytosol] | several | - | - | -
GLYGLNtr: Dipeptide transport via ABC system gly-gln | ATP [cytosol] + Gly-Gln [extracellular space] + H2O [cytosol] -> ADP [cytosol] + Gly-Gln [cytosol] + H+ [cytosol] + Phosphate [cytosol] | several | - | - | -
GLYGLYGLNtr: Tripeptide transport | ATP [cytosol] + Glycine-glycine-glutamine tripeptide [extracellular space] + H2O [cytosol] -> ADP [cytosol] + Glycine-glycine-glutamine tripeptide [cytosol] + H+ [cytosol] + Phosphate [cytosol] | several | - | - | -
GLYLEUtr: Gly-Leu ABC transporters | ATP [cytosol] + Gly-Leu [extracellular space] + H2O [cytosol] -> ADP [cytosol] + Gly-Leu [cytosol] + Phosphate [cytosol] | several | - | - | -
GLYMETtr: Dipeptide transport via ABC system gly-met | ATP [cytosol] + Gly-Met [extracellular space] + H2O [cytosol] -> ADP [cytosol] + Gly-Met [cytosol] + H+ [cytosol] + Phosphate [cytosol] | several | - | - | -
GLYPHEtr: Gly-Phe ABC transporters | ATP [cytosol] + Gly-Phe [extracellular space] + H2O [cytosol] -> ADP [cytosol] + Gly-Phe [cytosol] + Phosphate [cytosol] | several | - | - | -
GLYTYRabc: Gly-Try ABC transporters | ATP [cytosol] + Gly-Tyr [extracellular space] + H2O [cytosol] -> ADP [cytosol] + Gly-Tyr [cytosol] + Phosphate [cytosol] | several | - | - | -
GLYabcpp: Glycine transport via ABC system | ATP [cytosol] + Glycine [periplasm] + H2O [cytosol] -> ADP [cytosol] + Glycine [cytosol] + H+ [cytosol] + Phosphate [cytosol] | several | - | (k141_40_13 and k141_40_14 and k141_40_16) or (k141_48_11 and k141_48_13 and k141_83_2) | -
GTHRDt2_1: Glutathione transport | ATP [cytosol] + Reduced glutathione [extracellular space] + H2O [cytosol] -> ADP [cytosol] + Reduced glutathione [cytosol] + H+ [cytosol] + Phosphate [cytosol] | several | - | k141_49_14 or k141_49_32 or (k141_35_5 and k141_48_13) or (k141_48_13 and k141_49_61) | -
H2St1: H2s transport (diffusion) | Hydrogen sulfide [cytosol] <-> Hydrogen sulfide [extracellular space] | several | - | none (spontaneous) | -
HDCAt2pp: Hexadecanoate transport via proton symport | H+ [periplasm] + Hexadecanoate (n-C16:0) [periplasm] -> H+ [cytosol] + Hexadecanoate (n-C16:0) [cytosol] | several | - | - | -
HEMEti: Heme transport via ABC system | ATP [cytosol] + H2O [cytosol] + Protoheme [extracellular space] -> ADP [cytosol] + H+ [cytosol] + Protoheme [cytosol] + Phosphate [cytosol] | several | 3.6.3.41 | k141_82_87 or k141_95_26 | -
HEXSabc: Hexanesulfonate transport via ABC system | ATP [cytosol] + H2O [cytosol] + Hexanesulfonate [extracellular space] -> ADP [cytosol] + H+ [cytosol] + Hexanesulfonate [cytosol] + Phosphate [cytosol] | several | - | k141_29_50 | -
HISabc: L-histidine transport via ABC system | ATP [cytosol] + H2O [cytosol] + L-Histidine [extracellular space] -> ADP [cytosol] + H+ [cytosol] + L-Histidine [cytosol] + Phosphate [cytosol] | several | 3.6.3.21 | k141_16_7 or k141_43_25 or k141_49_60 or k141_49_61 or k141_67_74 | -
HMPPtr: Hydroxymethl pyrimidine phosphate ABC transport | 4-Amino-5-hydroxymethyl-2-methylpyrimidine [extracellular space] + ATP [cytosol] + H2O [cytosol] -> 4-Amino-5-hydroxymethyl-2-methylpyrimidine [cytosol] + ADP [cytosol] + H+ [cytosol] + Phosphate [cytosol] | several | - | k141_93_23 | -
HQNt6: Hydroquinone transport inout via proton symport | H+ [extracellular space] + Hydroquinone [extracellular space] <-> H+ [cytosol] + Hydroquinone [cytosol] | several | - | - | -
ID3ACALDt: Indoleacetaldehyde transport  extracellular | Indole 3 acetaldehyde [cytosol] <-> Indole 3 acetaldehyde [extracellular space] | several | - | - | -
ILEabc: L-isoleucine transport via ABC system | ATP [cytosol] + H2O [cytosol] + L-Isoleucine [extracellular space] -> ADP [cytosol] + H+ [cytosol] + L-Isoleucine [cytosol] + Phosphate [cytosol] | several | - | k141_16_7 or k141_49_60 or k141_49_61 or k141_67_74 or (k141_40_13 and k141_40_14 and k141_40_15 and k141_40_16) | -
ILEt2r: L isoleucine reversible transport via proton symport | H+ [extracellular space] + L-Isoleucine [extracellular space] -> H+ [cytosol] + L-Isoleucine [cytosol] | several | - | k141_11_1 | -
INOST_Et: Myo-Inositol transport (transport mechanism unknown - evidence from biolog data) | Myo-Inositol [extracellular space] <-> Myo-Inositol [cytosol] | several | - | - | -
INSTabc: Inositol transport in via ABC transport | ATP [cytosol] + H2O [cytosol] + Myo-Inositol [extracellular space] -> ADP [cytosol] + H+ [cytosol] + Myo-Inositol [cytosol] + Phosphate [cytosol] | several | - | k141_94_11 | -
Kabc: Potassium ABC transporter | ATP [cytosol] + H2O [cytosol] + Potassium [extracellular space] -> ADP [cytosol] + H+ [cytosol] + Potassium [cytosol] + Phosphate [cytosol] | several | 3.6.3.10, 3.6.3.12 | k141_67_3 or k141_67_4 or (k141_67_3 and k141_67_4) or (k141_67_2 and k141_67_3 and k141_67_4) | -
LCTSabc: Lactose transport via ABC system (import) | ATP [cytosol] + H2O [cytosol] + Lactose [extracellular space] -> ADP [cytosol] + H+ [cytosol] + Lactose [cytosol] + Phosphate [cytosol] | several | - | k141_94_13 or (k141_94_12 and k141_94_13) | -
LCYSTabc: Cysteate transport via ABC system | L-Cysteate [extracellular space] + ATP [cytosol] + H2O [cytosol] -> L-Cysteate [cytosol] + ADP [cytosol] + H+ [cytosol] + Phosphate [cytosol] | several | - | k141_29_50 | -
LEUabc: L-leucine transport via ABC system | ATP [cytosol] + H2O [cytosol] + L-Leucine [extracellular space] -> ADP [cytosol] + H+ [cytosol] + L-Leucine [cytosol] + Phosphate [cytosol] | several | - | k141_16_7 or k141_49_60 or k141_49_61 or k141_67_74 or (k141_40_13 and k141_40_14 and k141_40_15 and k141_40_16) | -
LEUt4rpp: L-leucine transport in via sodium symport | L-Leucine [periplasm] + Sodium [periplasm] <-> L-Leucine [cytosol] + Sodium [cytosol] | several | - | k141_11_1 | -
LEUt2r: L leucine reversible transport via proton symport | H+ [extracellular space] + L-Leucine [extracellular space] -> H+ [cytosol] + L-Leucine [cytosol] | several | - | k141_11_1 | -
LYSGLUGLYtr: Tripeptide transport | ATP [cytosol] + H2O [cytosol] + Lysine-glutamine-glycine tripeptide [extracellular space] -> ADP [cytosol] + H+ [cytosol] + Lysine-glutamine-glycine tripeptide [cytosol] + Phosphate [cytosol] | several | - | - | -
L_LACt3: L LACt3 | H+ [extracellular space] + L-Lactate [cytosol] -> H+ [cytosol] + L-Lactate [extracellular space] | several | - | k141_35_12 | -
MALTHPabc | ATP [cytosol] + H2O [cytosol] + Maltoheptaose [extracellular space] -> ADP [cytosol] + H+ [cytosol] + Maltoheptaose [cytosol] + Phosphate [cytosol] | several | - | k141_94_11 | -
MALTHXabc: Maltohexaose transport via ABC system | ATP [cytosol] + H2O [cytosol] + Maltohexaose [extracellular space] -> ADP [cytosol] + H+ [cytosol] + Maltohexaose [cytosol] + Phosphate [cytosol] | several | - | k141_94_11 and k141_94_12 and k141_94_13 | -
MALTTRabc: Maltotriose transport via ABC system | ATP [cytosol] + H2O [cytosol] + Maltotriose [extracellular space] -> ADP [cytosol] + H+ [cytosol] + Maltotriose [cytosol] + Phosphate [cytosol] | several | 3.6.3 | k141_94_13 or (k141_94_11 and k141_94_12 and k141_94_13) | -
MALTabc: Maltose transport via ABC system | ATP [cytosol] + H2O [cytosol] + Maltose [extracellular space] -> ADP [cytosol] + H+ [cytosol] + Maltose [cytosol] + Phosphate [cytosol] | several | 3.6.3.19 | k141_94_11 or k141_94_12 or k141_94_13 or (k141_94_11 and k141_94_12) or (k141_94_12 and k141_94_13) | -
MALTpts: Maltose transport via PEP:Pyr PTS | Maltose [extracellular space] + Phosphoenolpyruvate [cytosol] -> Maltose 6'-phosphate [cytosol] + Pyruvate [cytosol] | several | - | (k141_55_29 and k141_94_16) or (k141_94_16 and k141_95_33) | -
MANpts: D-mannose transport via PEP:Pyr PTS | D-Mannose [extracellular space] + Phosphoenolpyruvate [cytosol] -> D-Mannose 6-phosphate [cytosol] + Pyruvate [cytosol] | several | - | k141_90_5 or k141_95_35 or (k141_66_74 and k141_90_3) or (k141_90_3 and k141_95_33) or (k141_90_4 and k141_95_33) or (k141_90_5 and k141_95_33) or (k141_94_16 and k141_95_33) or (k141_95_33 and k141_95_35) or (k141_65_3 and k141_65_4 and k141_65_5) or (k141_65_4 and k141_90_3 and k141_90_5) or (k141_65_4 and k141_66_74 and k141_73_12 and k141_82_19) | -
METDabc: D-methionine transport via ABC system | ATP [cytosol] + H2O [cytosol] + D-Methionine [extracellular space] -> ADP [cytosol] + H+ [cytosol] + D-Methionine [cytosol] + Phosphate [cytosol] | several | - | k141_2_77 or k141_79_39 or (k141_43_39 and k141_79_39) or (k141_16_7 and k141_35_5 and k141_49_59) | -
METSOX1abc: L-Methionine S-oxide transport via ABC system | ATP [cytosol] + H2O [cytosol] + L-Methionine Sulfoxide [extracellular space] -> ADP [cytosol] + H+ [cytosol] + L-Methionine Sulfoxide [cytosol] + Phosphate [cytosol] | several | - | k141_79_39 | -
METSOX2abc: L-Methionine R-oxide transport via ABC system | ATP [cytosol] + H2O [cytosol] + L-methionine-R-sulfoxide [extracellular space] -> ADP [cytosol] + H+ [cytosol] + L-methionine-R-sulfoxide [cytosol] + Phosphate [cytosol] | several | - | k141_79_39 | -
METSRabc: L methionine R oxide transport via ABC system | ATP [cytosol] + H2O [cytosol] + L methionine R oxide [extracellular space] -> ADP [cytosol] + H+ [cytosol] + L methionine R oxide [cytosol] + Phosphate [cytosol] | several | - | (k141_43_39 and k141_79_39) or (k141_16_7 and k141_35_5 and k141_49_59) | -
METSabc: L methionine S oxide transport via ABC system | ATP [cytosol] + H2O [cytosol] + L Methionine S oxide [extracellular space] -> ADP [cytosol] + H+ [cytosol] + L Methionine S oxide [cytosol] + Phosphate [cytosol] | several | - | (k141_43_39 and k141_79_39) or (k141_16_7 and k141_35_5 and k141_49_59) | -
METabc: L-methionine transport via ABC system | ATP [cytosol] + H2O [cytosol] + L-Methionine [extracellular space] -> ADP [cytosol] + H+ [cytosol] + L-Methionine [cytosol] + Phosphate [cytosol] | several | - | k141_16_7 or k141_2_77 or k141_49_60 or k141_49_61 or k141_67_74 or (k141_2_77 and k141_79_39) or (k141_43_39 and k141_79_39) or (k141_16_7 and k141_35_5 and k141_49_59) | -
MNLpts: Mannitol transport via PEP:Pyr PTS | D-Mannitol [extracellular space] + Phosphoenolpyruvate [cytosol] -> D-Mannitol 1-phosphate [cytosol] + Pyruvate [cytosol] | several | - | k141_95_33 | -
MSO3abc: Methanesulfonate transport via ABC system | ATP [cytosol] + H2O [cytosol] + Methanesulfonate [extracellular space] -> ADP [cytosol] + H+ [cytosol] + Methanesulfonate [cytosol] + Phosphate [cytosol] | several | - | k141_29_50 | -
NAt3_2: Sodium proton antiporter (H:NA is 2) | 2 H+ [extracellular space] + Sodium [cytosol] -> 2 H+ [cytosol] + Sodium [extracellular space] | several | - | k141_48_31 or k141_91_35 | -
NO2t2r: Nitrite transport in via proton symport, reversible | H+ [extracellular space] + Nitrite [extracellular space] -> H+ [cytosol] + Nitrite [cytosol] | several | - | k141_91_27 | -
OCDCAt2pp: Octadecanoate transport via proton symport | H+ [periplasm] + Octadecanoate (n-C18:0) [periplasm] -> H+ [cytosol] + Octadecanoate (n-C18:0) [cytosol] | several | - | - | -
OCDCEAt2pp: Octadecenoate transport via proton symport | H+ [periplasm] + Octadecenoate (n-C18:1) [periplasm] -> H+ [cytosol] + Octadecenoate (n-C18:1) [cytosol] | several | - | - | -
PIabc: Phosphate transport via ABC system | ATP [cytosol] + H2O [cytosol] + Phosphate [extracellular space] -> ADP [cytosol] + H+ [cytosol] + 2 Phosphate [cytosol] | several | 3.6.3.27 | k141_22_22 or k141_22_23 or k141_22_24 or k141_22_25 or k141_67_37 or (k141_22_24 and k141_67_37) or (k141_22_23 and k141_22_24 and k141_67_37) or (k141_22_23 and k141_67_37 and k141_79_40) or (k141_22_22 and k141_22_23 and k141_22_24 and k141_67_37) or (k141_22_22 and k141_22_24 and k141_67_37 and k141_79_40) or (k141_22_23 and k141_22_24 and k141_67_37 and k141_79_40) or (k141_22_25 and k141_79_38 and k141_79_39 and k141_79_40 and k141_79_41) or (k141_67_37 and k141_79_38 and k141_79_39 and k141_79_40 and k141_79_41) | -
PPAP_Et: Propanoyl phosphate transport (transport mechanism unknown - evidence from biolog data) | Propanoyl phosphate [extracellular space] <-> Propanoyl phosphate [cytosol] | several | - | - | -
PPIabc: Diphosphate transport in via ABC system | ATP [cytosol] + H2O [cytosol] + Diphosphate [extracellular space] -> ADP [cytosol] + H+ [cytosol] + Phosphate [cytosol] + Diphosphate [cytosol] | several | - | k141_22_25 and k141_79_38 and k141_79_39 and k141_79_40 and k141_79_41 | -
PPItex: Diphosphate transporter, | H+ [extracellular space] + Diphosphate [extracellular space] -> H+ [cytosol] + Diphosphate [cytosol] | several | - | k141_22_33 | -
PROHISGLUtr: Tripeptide Opp3 transport | ATP [cytosol] + H2O [cytosol] + Proline-histidine-glutamine tripeptide [extracellular space] -> ADP [cytosol] + H+ [cytosol] + Phosphate [cytosol] + Proline-histidine-glutamine tripeptide [cytosol] | several | - | k141_49_14 and k141_49_32 and k141_49_33 | -
PROabc: L-proline transport via ABC system | ATP [cytosol] + H2O [cytosol] + L-Proline [extracellular space] -> ADP [cytosol] + H+ [cytosol] + Phosphate [cytosol] + L-Proline [cytosol] | several | - | k141_16_7 or k141_29_50 or k141_2_43 or k141_48_22 or k141_49_60 or k141_49_61 or k141_67_74 | -
PTRCabc: Putrescine transport via ABC system | ATP [cytosol] + H2O [cytosol] + Putrescine [extracellular space] -> ADP [cytosol] + H+ [cytosol] + Phosphate [cytosol] + Putrescine [cytosol] | several | 3.6.3.31 | k141_11_9 or k141_18_2 or k141_29_50 or k141_36_14 or k141_4_20 or k141_79_37 or k141_94_11 | -
AGMPTRCtpp: Agmatine/putrescine antiporter (periplasm) | Agmatine [periplasm] + Putrescine [cytosol] <-> Agmatine [cytosol] + Putrescine [periplasm] | several | - | - | -
RIBFLVt2: Riboflavin transport in via proton symport | H+ [extracellular space] + Riboflavin C17H20N4O6 [extracellular space] -> H+ [cytosol] + Riboflavin C17H20N4O6 [cytosol] | several | - | k141_59_21 or k141_59_22 | -
RMN_Et: L-Rhamnose transport (transport mechanism unknown - evidence from biolog data) | L-Rhamnose [extracellular space] <-> L-Rhamnose [cytosol] | several | - | - | -
RMNabc: L-rhamnose transport (ATP-dependent) | ATP [cytosol] + H2O [cytosol] + L-Rhamnose [extracellular space] -> ADP [cytosol] + H+ [cytosol] + Phosphate [cytosol] + L-Rhamnose [cytosol] | several | - | k141_49_32 and k141_49_33 | -
SALCpts: Salicin transport via PEP:Pyr PTS | Phosphoenolpyruvate [cytosol] + Salicin [extracellular space] -> Pyruvate [cytosol] + Salicin 6-phosphate [cytosol] | several | - | k141_95_33 or (k141_2_38 and k141_95_33) or (k141_55_29 and k141_95_33) | -
SERGLUGLNtr: Tripeptide transport | ATP [cytosol] + H2O [cytosol] + Serine-glutamine-glycine tripeptide [extracellular space] -> ADP [cytosol] + H+ [cytosol] + Phosphate [cytosol] + Serine-glutamine-glycine tripeptide [cytosol] | several | - | k141_49_14 and k141_49_32 and k141_49_33 | -
SERabcpp: L-serine transport via ABC system (periplasm) | ATP [cytosol] + H2O [cytosol] + L-Serine [periplasm] -> ADP [cytosol] + H+ [cytosol] + Phosphate [cytosol] + L-Serine [cytosol] | several | - | k141_40_13 and k141_40_14 and k141_40_16 | -
SMIA1abc: Siderophore Mediated Iron Acquisition: Staphyloferrin A transport via ABC | ATP [cytosol] + H2O [cytosol] + Iron bound extracellular staphyloferrin B [extracellular space] -> ADP [cytosol] + Fe2+ [cytosol] + H+ [cytosol] + Phosphate [cytosol] + Staphyloferrin B [cytosol] | several | - | k141_95_27 | -
STFRNBt | Staphyloferrin B [cytosol] -> Staphyloferrin B [extracellular space] | several | - | - | -
SMIA2abc: Siderophore Mediated Iron Acquisition: Staphyloferrin B transport via ABC | ATP [cytosol] + H2O [cytosol] + Iron bound extracellular staphyloferrin A [extracellular space] -> ADP [cytosol] + Fe2+ [cytosol] + H+ [cytosol] + Phosphate [cytosol] + Staphyloferrin A [cytosol] | several | - | k141_95_26 and k141_95_27 | -
SMIA1Eabc: Siderophore Mediated Iron Acquisition: Staphyloferrin A export | ATP [cytosol] + H2O [cytosol] + Staphyloferrin A [cytosol] -> ADP [cytosol] + H+ [cytosol] + Phosphate [cytosol] + Staphyloferrin A [extracellular space] | several | - | k141_95_27 | -
SPMDabc: Spermidine transport via ABC system | ATP [cytosol] + H2O [cytosol] + Spermidine [extracellular space] -> ADP [cytosol] + H+ [cytosol] + Phosphate [cytosol] + Spermidine [cytosol] | several | 3.6.3.31 | k141_11_9 or k141_29_50 or k141_79_37 or k141_94_11 | -
SUCRabcpp_syn: Sucrose ABC transporter (periplasm) | ATP [cytosol] + H2O [cytosol] + Sucrose [periplasm] -> ADP [cytosol] + H+ [cytosol] + Phosphate [cytosol] + Sucrose [cytosol] | several | - | k141_94_11 | -
SUCpts: Sucrose transport via PEP:Pyr PTS | Phosphoenolpyruvate [cytosol] + Sucrose [extracellular space] -> Pyruvate [cytosol] + Sucrose 6-phosphate [cytosol] | several | - | k141_89_26 or k141_95_33 or (k141_2_69 and k141_95_33) or (k141_43_52 and k141_95_33) or (k141_89_26 and k141_95_33) | -
SULabc: Sulfate transport via ABC system | ATP [cytosol] + H2O [cytosol] + Sulfate [extracellular space] -> ADP [cytosol] + H+ [cytosol] + Phosphate [cytosol] + Sulfate [cytosol] | several | 3.6.3.25 | k141_11_9 or k141_2_43 or k141_48_42 or k141_4_20 or (k141_11_10 and k141_2_43) or (k141_11_10 and k141_4_20) or (k141_11_9 and k141_94_13) | -
St: Sulfur diffusion | Sulfur [extracellular space] <-> Sulfur [cytosol] | several | - | none (spontaneous) | -
TAURabc: Taurine transport via ABC system | ATP [cytosol] + H2O [cytosol] + Taurine [extracellular space] -> ADP [cytosol] + H+ [cytosol] + Phosphate [cytosol] + Taurine [cytosol] | several | 3.6.3.36 | k141_29_50 or k141_2_44 | -
THMabc: Thiamine transport via ABC system | ATP [cytosol] + H2O [cytosol] + Thiamin [extracellular space] -> ADP [cytosol] + H+ [cytosol] + Phosphate [cytosol] + Thiamin [cytosol] | several | - | k141_93_23 | -
TREabc: Trehalose  transport via ABC system | ATP [cytosol] + H2O [cytosol] + Trehalose [extracellular space] -> ADP [cytosol] + H+ [cytosol] + Phosphate [cytosol] + Trehalose [cytosol] | several | - | k141_94_11 or k141_94_13 | -
TREpts: Trehalose transport via PEP:Pyr PTS | Phosphoenolpyruvate [cytosol] + Trehalose [extracellular space] -> Pyruvate [cytosol] + Alpha,alpha'-Trehalose 6-phosphate [cytosol] | several | 2.7.1.69 | k141_94_16 or (k141_19_17 and k141_95_33) or (k141_43_52 and k141_95_33) | -
TSULabc: Thiosulfate transport via ABC system | ATP [cytosol] + H2O [cytosol] + Thiosulfate [extracellular space] -> ADP [cytosol] + H+ [cytosol] + Phosphate [cytosol] + Thiosulfate [cytosol] | several | 3.6.3.25 | k141_2_43 or k141_48_42 or k141_4_20 or (k141_11_10 and k141_2_43) or (k141_11_10 and k141_4_20) | -
TTDCAt2pp: Tetradecanoate transport via proton symport | H+ [periplasm] + Tetradecanoate (n-C14:0) [periplasm] -> H+ [cytosol] + Tetradecanoate (n-C14:0) [cytosol] | several | - | - | -
URATEt_1: Urate permease | H+ [extracellular space] + Urate [extracellular space] -> H+ [cytosol] + Urate [cytosol] | several | - | k141_82_30 | -
URAt2: Uracil transport in via proton symport | H+ [extracellular space] + Uracil [extracellular space] -> H+ [cytosol] + Uracil [cytosol] | several | - | k141_19_31 | -
VALabc: L-valine transport via ABC system | ATP [cytosol] + H2O [cytosol] + L-Valine [extracellular space] -> ADP [cytosol] + H+ [cytosol] + Phosphate [cytosol] + L-Valine [cytosol] | several | - | k141_16_7 or k141_49_60 or k141_49_61 or k141_67_74 or (k141_40_13 and k141_40_14 and k141_40_15 and k141_40_16) | -
VALt2r: L valine reversible transport via proton symport | H+ [extracellular space] + L-Valine [extracellular space] -> H+ [cytosol] + L-Valine [cytosol] | several | - | k141_11_1 | -
XANt2: Xanthine transport in via proton symport | H+ [extracellular space] + Xanthine [extracellular space] -> H+ [cytosol] + Xanthine [cytosol] | several | - | k141_19_31 or k141_82_30 | -
XYLabc: D-xylose transport via ABC system | ATP [cytosol] + H2O [cytosol] + D-Xylose [extracellular space] -> ADP [cytosol] + H+ [cytosol] + Phosphate [cytosol] + D-Xylose [cytosol] | several | - | k141_19_61 or (k141_49_32 and k141_49_33) | -
ZNabc: Zinc transport via ABC system | ATP [cytosol] + H2O [cytosol] + Zinc [extracellular space] -> ADP [cytosol] + H+ [cytosol] + Phosphate [cytosol] + Zinc [cytosol] | several | 3.6.3.5 | k141_29_50 or k141_49_81 or k141_5_24 or k141_79_34 or k141_79_37 | -
r0963: Facilitated diffusion | Folate [extracellular space] -> Folate [cytosol] | several | - | k141_59_21 | -
ACTNabc: Acetoin transport via ABC system | R Acetoin [extracellular space] + ATP [cytosol] + H2O [cytosol] -> R Acetoin [cytosol] + ADP [cytosol] + H+ [cytosol] + Phosphate [cytosol] | several | - | k141_95_4 or (k141_19_61 and k141_36_14) | -
ACTNabc1: Acetoin efflux  via ABC system | R Acetoin [cytosol] + ATP [cytosol] + H2O [cytosol] -> R Acetoin [extracellular space] + ADP [cytosol] + H+ [cytosol] + Phosphate [cytosol] | several | - | k141_19_61 and k141_36_14 | -
COBALTt5: Cobalt (Co+2) transport via diffusion (extracellular to cytoplasm) | Co2+ [cytosol] <-> Co2+ [extracellular space] | several | - | k141_2_17 | -
COabc: Cobalt transport via ABC system | ATP [cytosol] + Co2+ [extracellular space] + H2O [cytosol] -> ADP [cytosol] + Co2+ [cytosol] + H+ [cytosol] + Phosphate [cytosol] | several | - | k141_59_21 or k141_93_23 or (k141_59_20 and k141_59_21) | -
Cuabc: Copper transport via ABC system | ATP [cytosol] + Copper [extracellular space] + H2O [cytosol] -> ADP [cytosol] + Copper [cytosol] + H+ [cytosol] + Phosphate [cytosol] | several | 3.6.3.4 | k141_2_52 | -
Cut1: Copper export via ATPase | ATP [cytosol] + Copper [cytosol] + H2O [cytosol] -> ADP [cytosol] + Copper [extracellular space] + H+ [cytosol] + Phosphate [cytosol] | several | 3.6.3.4 | k141_2_52 | -
MG2abc: Magnesium transport via ABC system | ATP [cytosol] + H2O [cytosol] + Magnesium [extracellular space] -> ADP [cytosol] + H+ [cytosol] + Magnesium [cytosol] + Phosphate [cytosol] | several | 3.6.3.2 | k141_55_32 | -
MGt5: Magnesium transport in/out via permease (no H+) | Magnesium [cytosol] <-> Magnesium [extracellular space] | several | - | k141_2_17 or k141_51_5 | -
MNabc: Manganese transport via ABC system | ATP [cytosol] + H2O [cytosol] + Manganese [extracellular space] -> ADP [cytosol] + H+ [cytosol] + Manganese [cytosol] + Phosphate [cytosol] | several | 3.6.3.35 | k141_49_81 or k141_49_9 | -
Mn2t | 2 H+ [extracellular space] + Manganese [cytosol] -> 2 H+ [cytosol] + Manganese [extracellular space] | several | - | k141_2_61 | -
MNt2: Manganese transport in via proton symport | H+ [extracellular space] + Manganese [extracellular space] -> H+ [cytosol] + Manganese [cytosol] | several | - | k141_2_61 or k141_51_4 | -
MOBDabc: Molybdate transport via ABC system | ATP [cytosol] + H2O [cytosol] + Molybdate [extracellular space] -> ADP [cytosol] + H+ [cytosol] + Molybdate [cytosol] + Phosphate [cytosol] | several | 3.6.3.29 | k141_11_10 or k141_2_43 or k141_4_20 or (k141_11_10 and k141_11_11) or (k141_11_10 and k141_11_9) or (k141_11_10 and k141_2_43) or (k141_11_10 and k141_4_20) | -
MOBDabc_rev: T06232b | ATP [cytosol] + H2O [cytosol] + Molybdate [cytosol] -> ADP [cytosol] + H+ [cytosol] + Molybdate [extracellular space] + Phosphate [cytosol] | several | 3.6.3.29 | k141_11_10 | -
NIabc: Nickel transport via ABC system | ATP [cytosol] + H2O [cytosol] + Nickel [extracellular space] -> ADP [cytosol] + H+ [cytosol] + Nickel [cytosol] + Phosphate [cytosol] | several | 3.6.3.24 | k141_43_66 or k141_49_14 | -
NIt5: Nickel transport in/out via permease(noH+) | Nickel [cytosol] <-> Nickel [extracellular space] | several | - | - | -
RIBabc: D-ribose transport via ABC system | ATP [cytosol] + H2O [cytosol] + D-Ribose [extracellular space] -> ADP [cytosol] + H+ [cytosol] + Phosphate [cytosol] + D-Ribose [cytosol] | several | 3.6.3.17 | k141_19_61 or k141_5_24 or k141_93_23 or k141_94_11 or k141_94_13 or (k141_94_11 and k141_94_12) | -
RIBabc1: D ribose transport out via ABC system | ATP [cytosol] + H2O [cytosol] + D-Ribose [cytosol] -> ADP [cytosol] + H+ [cytosol] + Phosphate [cytosol] + D-Ribose [extracellular space] | several | - | k141_5_24 | -

Genes: k141_19_17, k141_95_33, k141_27_18, k141_15_21, k141_94_16, k141_95_4, k141_19_61, k141_36_14, k141_16_7, k141_49_60, k141_49_61, k141_67_74, k141_40_13, k141_40_14, k141_40_15, k141_40_16, k141_2_38, k141_55_29, k141_94_12, k141_43_26, k141_59_21, k141_67_70, k141_79_34, k141_18_2, k141_2_77, k141_48_39, k141_4_20, k141_2_17, k141_93_23, k141_59_20, k141_35_5, k141_48_13, k141_2_52, k141_49_30, k141_49_31, k141_49_32, k141_4_13, k141_64_26, k141_67_8, k141_95_27, k141_67_9, k141_95_26, k141_11_9, k141_82_87, k141_49_81, k141_91_27, k141_90_5, k141_95_35, k141_66_74, k141_90_3, k141_90_4, k141_65_3, k141_65_4, k141_65_5, k141_73_12, k141_82_19, k141_40_61, k141_66_22, k141_43_81, k141_66_109, k141_89_26, k141_94_11, k141_94_13, k141_43_39, k141_43_23, k141_29_50, k141_48_22, k141_48_11, k141_83_2, k141_49_14, k141_43_25, k141_11_1, k141_67_3, k141_67_4, k141_67_2, k141_35_12, k141_79_39, k141_49_59, k141_55_32, k141_51_5, k141_49_9, k141_2_61, k141_51_4, k141_11_10, k141_2_43, k141_11_11, k141_48_31, k141_91_35, k141_43_66, k141_22_22, k141_22_23, k141_22_24, k141_22_25, k141_67_37, k141_79_40, k141_79_38, k141_79_41, k141_22_33, k141_49_33, k141_79_37, k141_59_22, k141_5_24, k141_2_69, k141_43_52, k141_48_42, k141_2_44, k141_82_30, k141_19_31